One subsystem of AGORA2 Streptococcus agalactiae FSL S3 026, a genome-scale metabolic model of Streptococcus agalactiae FSL S3 026, version 2.01: 13 reactions and 6 genes.

- ATP + 5-Phospho-alpha-D-ribose 1-diphosphate => Diphosphate + 1-(5-Phosphoribosyl)-ATP in the cytosol. ATP phosphoribosyltransferase (EC 2.4.2.17), no gene assigned. MetaNetX MNXR68424.
- H2O + 1-(5-Phosphoribosyl)-ATP => H+ + Diphosphate + 1-(5-Phosphoribosyl)-AMP in the cytosol. phosphoribosyl-ATP pyrophosphatase (EC 3.6.1.31), no gene assigned. MetaNetX MNXR4426.
- H2O + 1-(5-Phosphoribosyl)-AMP => 1-(5-Phosphoribosyl)-5-[(5-phosphoribosylamino)methylideneamino]imidazole-4-carboxamide in the cytosol. phosphoribosyl-AMP cyclohydrolase (EC 3.5.4.19), no gene assigned. MetaNetX MNXR4424.
- 1-(5-Phosphoribosyl)-5-[(5-phosphoribosylamino)methylideneamino]imidazole-4-carboxamide <=> 5-[(5-phospho-1-deoxyribulos-1-ylamino)methylideneamino]-1-(5-phosphoribosyl)imidazole-4-carboxamide in the cytosol. 1-(5-phosphoribosyl)-5-[(5-phosphoribosylamino)methylideneamino)imidazole-4-carboxamide isomerase (EC 5.3.1.16), no gene assigned. MetaNetX MNXR4439.
- L-glutamine + 5-[(5-phospho-1-deoxyribulos-1-ylamino)methylideneamino]-1-(5-phosphoribosyl)imidazole-4-carboxamide => 5-Amino-1-(5-Phospho-D-ribosyl)imidazole-4-carboxamide + D-erythro-1-(Imidazol-4-yl)glycerol 3-phosphate + L-glutamate + H+ in the cytosol. Imidazole-glycerol-3-phosphate synthase (EC 2.4.2.-), no gene assigned. MetaNetX MNXR31741.
- D-erythro-1-(Imidazol-4-yl)glycerol 3-phosphate => H2O + 3-(Imidazol-4-yl)-2-oxopropyl phosphate in the cytosol. imidazoleglycerol-phosphate dehydratase (EC 4.2.1.19), no gene assigned. MetaNetX MNXR3090.
- 2-Oxoglutarate + L-Histidinol phosphate <=> L-glutamate + 3-(Imidazol-4-yl)-2-oxopropyl phosphate in the cytosol. Histidinol-phosphate aminotransferase (EC 2.6.1.9), no gene assigned. MetaNetX MNXR31722.
- N-Formimidoyl-L-glutamate + H2O + H+ => Formamide + L-glutamate in the cytosol. formimidoylglutamase (EC 3.5.3.8), encoded by SAG0012_RS0106335. MetaNetX MNXR33152.
- H2O + L-Histidinol phosphate => L-Histidinol + phosphate in the cytosol. histidinol-phosphatase (EC 3.1.3.15), encoded by 876138.3.1383_11.peg. MetaNetX MNXR2969.
- H2O + L-Histidinol + 2 NAD+ => 3 H+ + L-histidine + 2 NADH in the cytosol. histidinol dehydrogenase (EC 1.1.1.23), no gene assigned. MetaNetX MNXR2968.
- H+ + L-histidine => CO2 + Histamine in the cytosol. Histidine Decarboxylase (EC 4.1.1.22, 4.1.1.28), encoded by SAG0012_RS0110400 or WP_000019272.1. Rhea 20843; KEGG R01167; MetaNetX MNXR100581.
- H2O + imidazole-4-acetaldehyde + NAD+ => 2 H+ + imidazol-4-ylacetate + NADH in the cytosol. Imidazole Acetaldeyde Dehydrogenase (EC 1.2.1.3), encoded by WP_000323650.1. Rhea 31062; KEGG R04065; MetaNetX MNXR95745.
- H2O + N-Formyl-L-aspartate <=> L-aspartate + Formate in the cytosol. N-Formyl-L-aspartate amidohydrolase, encoded by SAG0012_RS0108575.

Genes: SAG0012_RS0106335, SAG0012_RS0110400, WP_000019272.1, 876138.3.1383_11.peg, WP_000323650.1, SAG0012_RS0108575

Subsystem: Histidine metabolism